AGORA2 Salmonella enterica subsp enterica serovar Hartford str 2012K 0272: Methane metabolism
Organism: Salmonella enterica subsp enterica serovar Hartford str 2012K 0272
5 reactions and 5 genes.

- D-arabino-6-Phospho-hex-3-ulose <-> D-Fructose 6-phosphate in the cytosol. 6-phospho-3-hexuloisomerase (EC 5.3.1.27), encoded by WP_001149564.1 or L092_RS0121260.
- alpha,beta-Dihydroxyethyl-ThDP + formaldehyde <-> glycerone + H+ + Thiamine diphosphate in the cytosol. alpha,beta-Dihydroxyethyl-TPP:formaldehyde glycolaldehydetransferase, encoded by WP_000006777.1.
- formaldehyde + D-xylulose 5-phosphate(2-) <-> glycerone + Glyceraldehyde 3-phosphate in the cytosol. D-Xylulose-5-phosphate:formaldehyde glycolaldehydetransferase, encoded by WP_000006777.1.
- hydroxymethylglutathione + NAD+ <-> S-formylglutathionate(1-) + H+ + NADH in the cytosol. formaldehyde dehydrogenase (EC 1.1.1, 1.1.1.284), encoded by L092_RS0106790.
- S-(hydroxymethyl)glutathione(1-) + NADP+ <-> S-formylglutathionate(1-) + H+ + NADPH in the cytosol. S-(hydroxymethyl)glutathione:NADP+ oxidoreductase (EC 1.1.1.284), encoded by WP_000646110.1 or L092_RS0106790.